# Pentose and glucuronate interconversions - Acidovorax sp. JMULE5
KEGG pathway aciv00040
Organism: Acidovorax sp. JMULE5 (Prokaryotes > Bacteria > Betaproteobacteria > Acidovorax)
The steps and any description are KEGG's general ones. This genome's genes are matched to them by orthology.
Only part of this genome's gene assignments is listed here.
Class: Metabolism > Carbohydrate metabolism

Reactions:
D-Xylulose <=> D-Xylulose 5-phosphate. ATP + D-Xylulose <=> ADP + D-Xylulose 5-phosphate (R01639, EC 2.7.1.17). Catalysed by xylulokinase: xylB (EXV95_07960).
D-Glucose 1-phosphate => UDP-glucose. UTP + D-Glucose 1-phosphate <=> Diphosphate + UDP-glucose (R00289, EC 2.7.7.9). Catalysed by UTP--glucose-1-phosphate uridylyltransferase: galU (EXV95_24000).
2,5-Dioxopentanoate => 2-Oxoglutarate. 2,5-Dioxopentanoate + NAD+ + H2O <=> 2-Oxoglutarate + NADH + H+ (R11768, EC 1.2.1.-). Catalysed by alpha-ketoglutaric semialdehyde dehydrogenase: EXV95_02915.
